Metabolic pathways - Methylotuvimicrobium buryatense (part 2 of 7)
KEGG pathway mbur01100
Organism: Methylotuvimicrobium buryatense (Prokaryotes > Bacteria > other Gammaproteobacteria > Methylotuvimicrobium)
Projected from a reference pathway through KEGG orthologs, so not all of it need apply to this organism.

Histidine biosynthesis, PRPP => histidine (module M00026, complete in this genome)
10) L-Histidinal <=> L-Histidine. L-Histidinal + H2O + NAD+ <=> L-Histidine + NADH + H+ (R01163, EC 1.1.1.23). Catalysed by histidinol dehydrogenase: hisD.

Lysine biosynthesis, succinyl-DAP pathway, aspartate => lysine (module M00016, complete in this genome)
1) L-Aspartate <=> 4-Phospho-L-aspartate. ATP + L-Aspartate <=> ADP + 4-Phospho-L-aspartate (R00480, EC 2.7.2.4). Catalysed by aspartate kinase: EQU24_07945.
2) 4-Phospho-L-aspartate <=> L-Aspartate 4-semialdehyde. L-Aspartate 4-semialdehyde + Orthophosphate + NADP+ <=> 4-Phospho-L-aspartate + NADPH + H+ (R02291, EC 1.2.1.11). Catalysed by aspartate-semialdehyde dehydrogenase: EQU24_18765.
3) L-Aspartate 4-semialdehyde <=> (2S,4S)-4-Hydroxy-2,3,4,5-tetrahydrodipicolinate. L-Aspartate 4-semialdehyde + Pyruvate <=> (2S,4S)-4-Hydroxy-2,3,4,5-tetrahydrodipicolinate + H2O (R10147, EC 4.3.3.7). Catalysed by 4-hydroxy-tetrahydrodipicolinate synthase: EQU24_09705, EQU24_12250.
4) (2S,4S)-4-Hydroxy-2,3,4,5-tetrahydrodipicolinate <=> 2,3,4,5-Tetrahydrodipicolinate. 2,3,4,5-Tetrahydrodipicolinate + NAD+ + H2O <=> (2S,4S)-4-Hydroxy-2,3,4,5-tetrahydrodipicolinate + NADH + H+ (R04198, EC 1.17.1.8). Catalysed by 4-hydroxy-tetrahydrodipicolinate reductase: EQU24_11530. Alternatively: 2,3,4,5-Tetrahydrodipicolinate + NADP+ + H2O <=> (2S,4S)-4-Hydroxy-2,3,4,5-tetrahydrodipicolinate + NADPH + H+ (R04199, EC 1.17.1.8). Catalysed by 4-hydroxy-tetrahydrodipicolinate reductase: EQU24_11530.
5) 2,3,4,5-Tetrahydrodipicolinate <=> N-Succinyl-2-L-amino-6-oxoheptanedioate. Succinyl-CoA + 2,3,4,5-Tetrahydrodipicolinate + H2O <=> CoA + N-Succinyl-2-L-amino-6-oxoheptanedioate (R04365, EC 2.3.1.117). Catalysed by 2,3,4,5-tetrahydropyridine-2,6-dicarboxylate N-succinyltransferase: dapD (EQU24_08900).
6) N-Succinyl-2-L-amino-6-oxoheptanedioate <=> N-Succinyl-LL-2,6-diaminoheptanedioate. N-Succinyl-LL-2,6-diaminoheptanedioate + 2-Oxoglutarate <=> N-Succinyl-2-L-amino-6-oxoheptanedioate + L-Glutamate (R04475, EC 2.6.1.17). Catalysed by acetylornithine/N-succinyldiaminopimelate aminotransferase: EQU24_09445; N-succinyldiaminopimelate aminotransferase: dapC (EQU24_08905).
7) N-Succinyl-LL-2,6-diaminoheptanedioate <=> LL-2,6-Diaminoheptanedioate. N-Succinyl-LL-2,6-diaminoheptanedioate + H2O <=> Succinate + LL-2,6-Diaminoheptanedioate (R02734, EC 3.5.1.18). Catalysed by succinyl-diaminopimelate desuccinylase: dapE (EQU24_08880).
8) LL-2,6-Diaminoheptanedioate <=> meso-2,6-Diaminoheptanedioate (R02735, EC 5.1.1.7). Catalysed by diaminopimelate epimerase: EQU24_12910.
9) meso-2,6-Diaminoheptanedioate <=> L-Lysine. meso-2,6-Diaminoheptanedioate <=> L-Lysine + CO2 (R00451, EC 4.1.1.20). Catalysed by diaminopimelate decarboxylase: lysA (EQU24_12905).

Cobalamin biosynthesis, cobyrinate a,c-diamide => cobalamin (module M00122, complete in this genome)
1) Cob(II)yrinate a,c diamide <=> Adenosyl cobyrinate a,c diamide. 2 ATP + 2 Cob(II)yrinate a,c diamide + [Reduced NADPH---hemoprotein reductase] <=> 2 Triphosphate + 2 Adenosyl cobyrinate a,c diamide + [Oxidized NADPH---hemoprotein reductase] (R12184, EC 2.5.1.17). Catalysed by cob(I)alamin adenosyltransferase: cobO (EQU24_08500).
2) Adenosyl cobyrinate a,c diamide <=> Adenosyl cobyrinate hexaamide. Adenosyl cobyrinate a,c diamide + 4 L-Glutamine + 4 ATP + 4 H2O <=> Adenosyl cobyrinate hexaamide + 4 L-Glutamate + 4 Orthophosphate + 4 ADP (R05225, EC 6.3.5.10). Catalysed by adenosylcobyric acid synthase: EQU24_05310.
3) Adenosyl cobyrinate hexaamide <=> Adenosyl cobinamide. ATP + Adenosyl cobyrinate hexaamide + (R)-1-Aminopropan-2-ol <=> ADP + Orthophosphate + Adenosyl cobinamide (R07302, EC 6.3.1.10). Catalysed by adenosylcobinamide-phosphate synthase: cobD (EQU24_05380).
4) Adenosyl cobinamide <=> Adenosyl cobinamide phosphate. Adenosyl cobinamide + ATP <=> Adenosyl cobinamide phosphate + ADP (R05221, EC 2.7.1.156). Catalysed by adenosylcobinamide kinase / adenosylcobinamide-phosphate guanylyltransferase: EQU24_05305. Alternatively: Adenosyl cobinamide + GTP <=> Adenosyl cobinamide phosphate + GDP (R06558, EC 2.7.1.156). Catalysed by adenosylcobinamide kinase / adenosylcobinamide-phosphate guanylyltransferase: EQU24_05305.
- Alternative to steps 3-4: Adenosyl cobyrinate hexaamide <=> Adenosyl cobinamide phosphate. Adenosyl cobyrinate hexaamide + D-1-Aminopropan-2-ol O-phosphate + ATP <=> Adenosyl cobinamide phosphate + ADP + Orthophosphate (R06529, EC 6.3.1.10). Catalysed by adenosylcobinamide-phosphate synthase: cobD.
5) Adenosyl cobinamide phosphate <=> Adenosine-GDP-cobinamide. Adenosyl cobinamide phosphate + GTP <=> Adenosine-GDP-cobinamide + Diphosphate (R05222, EC 2.7.7.62). Catalysed by adenosylcobinamide kinase / adenosylcobinamide-phosphate guanylyltransferase: EQU24_05305.
6) New starting compound: Dimethylbenzimidazole <=> N1-(5-Phospho-alpha-D-ribosyl)-5,6-dimethylbenzimidazole. Nicotinate D-ribonucleotide + Dimethylbenzimidazole <=> Nicotinate + N1-(5-Phospho-alpha-D-ribosyl)-5,6-dimethylbenzimidazole + H+ (R04148, EC 2.4.2.21). Catalysed by nicotinate-nucleotide--dimethylbenzimidazole phosphoribosyltransferase: cobT (EQU24_05365).
7) N1-(5-Phospho-alpha-D-ribosyl)-5,6-dimethylbenzimidazole <=> alpha-Ribazole. N1-(5-Phospho-alpha-D-ribosyl)-5,6-dimethylbenzimidazole + H2O <=> alpha-Ribazole + Orthophosphate (R04594, EC 3.1.3.73). Catalysed by alpha-ribazole phosphatase: cobC (EQU24_05315).
8) Adenosine-GDP-cobinamide + alpha-Ribazole <=> Cobamide coenzyme. Cobamide coenzyme + GMP <=> Adenosine-GDP-cobinamide + alpha-Ribazole (R05223, EC 2.7.8.26). Catalysed by adenosylcobinamide-GDP ribazoletransferase: cobS (EQU24_05320).

Pimeloyl-ACP biosynthesis, BioC-BioH pathway, malonyl-ACP => pimeloyl-ACP (module M00572, complete in this genome)
1) Malonyl-[acyl-carrier protein] <=> Malonyl-[acp] methyl ester. S-Adenosyl-L-methionine + Malonyl-[acyl-carrier protein] <=> S-Adenosyl-L-homocysteine + Malonyl-[acp] methyl ester (R09543, EC 2.1.1.197). Catalysed by malonyl-CoA O-methyltransferase: bioC (EQU24_14155).
2) Malonyl-[acp] methyl ester <=> 3-Ketoglutaryl-[acp] methyl ester. Malonyl-[acp] methyl ester + Malonyl-[acyl-carrier protein] <=> 3-Ketoglutaryl-[acp] methyl ester + CO2 + Acyl-carrier protein (R10115, EC 2.3.1.179, 2.3.1.41). Catalysed by 3-oxoacyl-[acyl-carrier-protein] synthase I: EQU24_01700, EQU24_09665, EQU24_11140; 3-oxoacyl-[acyl-carrier-protein] synthase II: EQU24_01715, fabF.
3) 3-Ketoglutaryl-[acp] methyl ester <=> 3-Hydroxyglutaryl-[acp] methyl ester. 3-Ketoglutaryl-[acp] methyl ester + NADPH + H+ <=> 3-Hydroxyglutaryl-[acp] methyl ester + NADP+ (R10116, EC 1.1.1.100). Catalysed by 3-oxoacyl-[acyl-carrier protein] reductase: fabG.
4) 3-Hydroxyglutaryl-[acp] methyl ester <=> Enoylglutaryl-[acp] methyl ester. 3-Hydroxyglutaryl-[acp] methyl ester <=> Enoylglutaryl-[acp] methyl ester + H2O (R10117, EC 4.2.1.59). Catalysed by 3-hydroxyacyl-[acyl-carrier-protein] dehydratase: fabZ.
5) Enoylglutaryl-[acp] methyl ester <=> Glutaryl-[acp] methyl ester. Enoylglutaryl-[acp] methyl ester + NADPH + H+ <=> Glutaryl-[acp] methyl ester + NADP+ (R10118, EC 1.3.1.10). Catalysed by enoyl-[acyl-carrier protein] reductase I: EQU24_15085.
6) Glutaryl-[acp] methyl ester <=> 3-Ketopimeloyl-[acp] methyl ester. Glutaryl-[acp] methyl ester + Malonyl-[acyl-carrier protein] <=> 3-Ketopimeloyl-[acp] methyl ester + CO2 + Acyl-carrier protein (R10119, EC 2.3.1.179, 2.3.1.41). Catalysed by 3-oxoacyl-[acyl-carrier-protein] synthase I: EQU24_01700, EQU24_09665, EQU24_11140; 3-oxoacyl-[acyl-carrier-protein] synthase II: EQU24_01715, fabF.
7) 3-Ketopimeloyl-[acp] methyl ester <=> 3-Hydroxypimeloyl-[acp] methyl ester. 3-Ketopimeloyl-[acp] methyl ester + NADPH + H+ <=> 3-Hydroxypimeloyl-[acp] methyl ester + NADP+ (R10120, EC 1.1.1.100). Catalysed by 3-oxoacyl-[acyl-carrier protein] reductase: fabG.
8) 3-Hydroxypimeloyl-[acp] methyl ester <=> Enoylpimeloyl-[acp] methyl ester. 3-Hydroxypimeloyl-[acp] methyl ester <=> Enoylpimeloyl-[acp] methyl ester + H2O (R10121, EC 4.2.1.59). Catalysed by 3-hydroxyacyl-[acyl-carrier-protein] dehydratase: fabZ.
9) Enoylpimeloyl-[acp] methyl ester <=> Pimeloyl-[acyl-carrier protein] methyl ester. Enoylpimeloyl-[acp] methyl ester + NADPH + H+ <=> Pimeloyl-[acyl-carrier protein] methyl ester + NADP+ (R10122, EC 1.3.1.10). Catalysed by enoyl-[acyl-carrier protein] reductase I: EQU24_15085.
10) Pimeloyl-[acyl-carrier protein] methyl ester <=> Pimeloyl-[acyl-carrier protein]. Pimeloyl-[acyl-carrier protein] methyl ester + H2O <=> Pimeloyl-[acyl-carrier protein] + Methanol (R09725, EC 3.1.1.85). Catalysed by pimeloyl-[acyl-carrier protein] methyl ester esterase: bioH (EQU24_14160).

Ubiquinone biosynthesis, prokaryotes, chorismate (+ polyprenyl-PP) => ubiquinol (module M00117, complete in this genome)
1) Chorismate <=> 4-Hydroxybenzoate. 4-Hydroxybenzoate + Pyruvate <=> Chorismate (R01302, EC 4.1.3.40). Catalysed by chorismate lyase: EQU24_18915.
2) 4-Hydroxybenzoate + all-trans-Polyprenyl diphosphate <=> 4-Hydroxy-3-polyprenylbenzoate. all-trans-Polyprenyl diphosphate + 4-Hydroxybenzoate <=> 4-Hydroxy-3-polyprenylbenzoate + Diphosphate (R05000, EC 2.5.1.39). Catalysed by 4-hydroxybenzoate polyprenyltransferase: EQU24_17525.
3) 4-Hydroxy-3-polyprenylbenzoate <=> 2-Polyprenylphenol. 2-Polyprenylphenol + CO2 <=> 4-Hydroxy-3-polyprenylbenzoate (R04985, EC 4.1.1.98). Catalysed by 4-hydroxy-3-polyprenylbenzoate decarboxylase: EQU24_10485; flavin prenyltransferase: EQU24_02940.
4) 2-Polyprenylphenol <=> 2-Polyprenyl-6-hydroxyphenol. 2-Polyprenylphenol + NADPH + H+ + Oxygen <=> 2-Polyprenyl-6-hydroxyphenol + NADP+ + H2O (R08768, EC 1.14.13.240). Catalysed by 2-polyprenylphenol 6-hydroxylase: EQU24_04195.
5) 2-Polyprenyl-6-hydroxyphenol <=> 2-Polyprenyl-6-methoxyphenol. 2-Polyprenyl-6-hydroxyphenol + S-Adenosyl-L-methionine <=> 2-Polyprenyl-6-methoxyphenol + S-Adenosyl-L-homocysteine (R08769, EC 2.1.1.222). Catalysed by 2-polyprenyl-6-hydroxyphenyl methylase / 3-demethylubiquinone-9 3-methyltransferase: ubiG (EQU24_13135).
6) 2-Polyprenyl-6-methoxyphenol <=> 2-Methoxy-6-all-trans-polyprenyl-1,4-benzoquinol. 2-Polyprenyl-6-methoxyphenol + Oxygen <=> 2-Methoxy-6-all-trans-polyprenyl-1,4-benzoquinol + H2O (R12658, EC 1.14.13.-). Catalysed by 2-octaprenyl-6-methoxyphenol hydroxylase: EQU24_04190.
7) 2-Methoxy-6-all-trans-polyprenyl-1,4-benzoquinol <=> 5-Methoxy-2-methyl-3-(all-trans-polyprenyl)benzene-1,4-diol. S-Adenosyl-L-methionine + 2-Methoxy-6-all-trans-polyprenyl-1,4-benzoquinol <=> S-Adenosyl-L-homocysteine + 5-Methoxy-2-methyl-3-(all-trans-polyprenyl)benzene-1,4-diol (R09737, EC 2.1.1.201). Catalysed by demethylmenaquinone methyltransferase / 2-methoxy-6-polyprenyl-1,4-benzoquinol methylase: ubiE (EQU24_18875).
8) 5-Methoxy-2-methyl-3-(all-trans-polyprenyl)benzene-1,4-diol <=> 3-Demethylubiquinol. 5-Methoxy-2-methyl-3-(all-trans-polyprenyl)benzene-1,4-diol + Reduced acceptor + Oxygen <=> 3-Demethylubiquinol + Acceptor + H2O (R12067, EC 1.14.99.60). Catalysed by 3-demethoxyubiquinol 3-hydroxylase: ubiF (EQU24_05515).
9) 3-Demethylubiquinol <=> Ubiquinol. S-Adenosyl-L-methionine + 3-Demethylubiquinol <=> S-Adenosyl-L-homocysteine + Ubiquinol (R12657, EC 2.1.1.64). Catalysed by 2-polyprenyl-6-hydroxyphenyl methylase / 3-demethylubiquinone-9 3-methyltransferase: ubiG.

Siroheme biosynthesis, glutamyl-tRNA => siroheme (module M00846, complete in this genome)
1) L-Glutamyl-tRNA(Glu) <=> (S)-4-Amino-5-oxopentanoate. Reaction R04109 (EQU24_03750), as in step 2 of module M00121.
2) (S)-4-Amino-5-oxopentanoate <=> 5-Aminolevulinate. Reaction R02272 (hemL), as in step 3 of module M00121.
3) 5-Aminolevulinate <=> Porphobilinogen. Reaction R00036 (hemB), as in step 4 of module M00121.
4) Porphobilinogen <=> Hydroxymethylbilane. Reaction R00084 (EQU24_15260), as in step 5 of module M00121.
5) Hydroxymethylbilane <=> Uroporphyrinogen III. Reaction R03165 (EQU24_15255), as in step 6 of module M00121.
6) Uroporphyrinogen III <=> Precorrin 2. 2 S-Adenosyl-L-methionine + Uroporphyrinogen III <=> 2 S-Adenosyl-L-homocysteine + Precorrin 2 (R03194, EC 2.1.1.107). Catalysed by uroporphyrin-III C-methyltransferase / precorrin-2 dehydrogenase / sirohydrochlorin ferrochelatase: cobA (EQU24_09580), cobA (EQU24_12065); uroporphyrin-III C-methyltransferase: EQU24_15250.
7) Precorrin 2 <=> Sirohydrochlorin. Precorrin 2 + NAD+ <=> Sirohydrochlorin + NADH + H+ (R03947, EC 1.3.1.76). Catalysed by uroporphyrin-III C-methyltransferase / precorrin-2 dehydrogenase / sirohydrochlorin ferrochelatase: cobA.
8) Sirohydrochlorin <=> Siroheme. Siroheme + 2 H+ <=> Fe2+ + Sirohydrochlorin (R02864, EC 4.99.1.4). Catalysed by uroporphyrin-III C-methyltransferase / precorrin-2 dehydrogenase / sirohydrochlorin ferrochelatase: cobA.

PreQ1 biosynthesis, GTP => 7-Aminomethyl-7-deazaguanine (module M00988, complete in this genome)
1) GTP <=> Formamidopyrimidine nucleoside triphosphate. Reaction R00428 (folE, EQU24_16900), as in step 1 of module M00126.
2) Formamidopyrimidine nucleoside triphosphate <=> 2,5-Diaminopyrimidine nucleoside triphosphate. Reaction R05046 (folE, EQU24_16900), as in step 2 of module M00126.
3) 2,5-Diaminopyrimidine nucleoside triphosphate <=> 2,5-Diamino-6-(5'-triphosphoryl-3',4'-trihydroxy-2'-oxopentyl)-amino-4-oxopyrimidine. Reaction R05048 (folE, EQU24_16900), as in step 3 of module M00126.
4) 2,5-Diamino-6-(5'-triphosphoryl-3',4'-trihydroxy-2'-oxopentyl)-amino-4-oxopyrimidine <=> 7,8-Dihydroneopterin 3'-triphosphate. Reaction R04639 (folE, EQU24_16900), as in step 4 of module M00126.
5) 7,8-Dihydroneopterin 3'-triphosphate <=> 6-Carboxy-5,6,7,8-tetrahydropterin. 7,8-Dihydroneopterin 3'-triphosphate + H2O <=> 6-Carboxy-5,6,7,8-tetrahydropterin + Acetaldehyde + Triphosphate (R09959, EC 4.1.2.50). Catalysed by 6-pyruvoyltetrahydropterin/6-carboxytetrahydropterin synthase: EQU24_03540, EQU24_08610.
6) 6-Carboxy-5,6,7,8-tetrahydropterin <=> 7-Carboxy-7-carbaguanine. 6-Carboxy-5,6,7,8-tetrahydropterin <=> 7-Carboxy-7-carbaguanine + Ammonia (R10002, EC 4.3.99.3). Catalysed by 7-carboxy-7-deazaguanine synthase: queE (EQU24_16590).
7) 7-Carboxy-7-carbaguanine <=> 7-Cyano-7-carbaguanine. 2 ATP + Ammonia + 7-Carboxy-7-carbaguanine <=> 2 AMP + 2 Diphosphate + 7-Cyano-7-carbaguanine (R09978, EC 6.3.4.20). Catalysed by 7-cyano-7-deazaguanine synthase: queC (EQU24_16585).
8) 7-Cyano-7-carbaguanine <=> 7-Aminomethyl-7-carbaguanine. 7-Aminomethyl-7-carbaguanine + 2 NADP+ <=> 7-Cyano-7-carbaguanine + 2 NADPH + 2 H+ (R07605, EC 1.7.1.13). Catalysed by 7-cyano-7-deazaguanine reductase: queF (EQU24_12320).

Shikimate pathway, phosphoenolpyruvate + erythrose-4P => chorismate (module M00022, complete in this genome)
1) Phosphoenolpyruvate + D-Erythrose 4-phosphate <=> 2-Dehydro-3-deoxy-D-arabino-heptonate 7-phosphate. Phosphoenolpyruvate + D-Erythrose 4-phosphate + H2O <=> 2-Dehydro-3-deoxy-D-arabino-heptonate 7-phosphate + Orthophosphate (R01826, EC 2.5.1.54). Catalysed by 3-deoxy-7-phosphoheptulonate synthase: aroG (EQU24_00895).
2) 2-Dehydro-3-deoxy-D-arabino-heptonate 7-phosphate <=> 3-Dehydroquinate. 2-Dehydro-3-deoxy-D-arabino-heptonate 7-phosphate <=> 3-Dehydroquinate + Orthophosphate (R03083, EC 4.2.3.4). Catalysed by 3-dehydroquinate synthase: EQU24_04505.
3) 3-Dehydroquinate <=> 3-Dehydroshikimate. 3-Dehydroquinate <=> 3-Dehydroshikimate + H2O (R03084, EC 4.2.1.10). Catalysed by 3-dehydroquinate dehydratase II: aroQ (EQU24_12690).
4) 3-Dehydroshikimate <=> Shikimate. Shikimate + NADP+ <=> 3-Dehydroshikimate + NADPH + H+ (R02413, EC 1.1.1.25). Catalysed by shikimate dehydrogenase: EQU24_18220.
5) Shikimate <=> Shikimate 3-phosphate. ATP + Shikimate <=> ADP + Shikimate 3-phosphate (R02412, EC 2.7.1.71). Catalysed by shikimate kinase: aroK (EQU24_04500).
6) Shikimate 3-phosphate <=> 5-O-(1-Carboxyvinyl)-3-phosphoshikimate. Phosphoenolpyruvate + Shikimate 3-phosphate <=> Orthophosphate + 5-O-(1-Carboxyvinyl)-3-phosphoshikimate (R03460, EC 2.5.1.19). Catalysed by 3-phosphoshikimate 1-carboxyvinyltransferase: aroA (EQU24_14375).
7) 5-O-(1-Carboxyvinyl)-3-phosphoshikimate <=> Chorismate. 5-O-(1-Carboxyvinyl)-3-phosphoshikimate <=> Chorismate + Orthophosphate (R01714, EC 4.2.3.5). Catalysed by chorismate synthase: EQU24_11815.

UDP-MurNAc biosynthesis, Fru-6P => UDP-MurNAc (module M00995, complete in this genome)
1) D-Fructose 6-phosphate <=> D-Glucosamine 6-phosphate. L-Glutamine + D-Fructose 6-phosphate <=> L-Glutamate + D-Glucosamine 6-phosphate (R00768, EC 2.6.1.16). Catalysed by glutamine---fructose-6-phosphate transaminase (isomerizing): glmS (EQU24_02275).
2) D-Glucosamine 6-phosphate <=> alpha-D-Glucosamine 1-phosphate. alpha-D-Glucosamine 1-phosphate <=> D-Glucosamine 6-phosphate (R02060, EC 5.4.2.10). Catalysed by phosphoglucosamine mutase: EQU24_09510.
3) alpha-D-Glucosamine 1-phosphate <=> N-Acetyl-alpha-D-glucosamine 1-phosphate. Acetyl-CoA + alpha-D-Glucosamine 1-phosphate <=> CoA + N-Acetyl-alpha-D-glucosamine 1-phosphate (R05332, EC 2.3.1.157). Catalysed by bifunctional UDP-N-acetylglucosamine pyrophosphorylase / glucosamine-1-phosphate N-acetyltransferase: glmU (EQU24_02270).
4) N-Acetyl-alpha-D-glucosamine 1-phosphate <=> UDP-N-acetyl-alpha-D-glucosamine. UTP + N-Acetyl-alpha-D-glucosamine 1-phosphate <=> Diphosphate + UDP-N-acetyl-alpha-D-glucosamine (R00416, EC 2.7.7.23). Catalysed by bifunctional UDP-N-acetylglucosamine pyrophosphorylase / glucosamine-1-phosphate N-acetyltransferase: glmU.
5) UDP-N-acetyl-alpha-D-glucosamine <=> UDP-N-acetyl-3-(1-carboxyvinyl)-D-glucosamine. Phosphoenolpyruvate + UDP-N-acetyl-alpha-D-glucosamine <=> UDP-N-acetyl-3-(1-carboxyvinyl)-D-glucosamine + Orthophosphate (R00660, EC 2.5.1.7). Catalysed by UDP-N-acetylglucosamine 1-carboxyvinyltransferase: murA (EQU24_03135).
6) UDP-N-acetyl-3-(1-carboxyvinyl)-D-glucosamine <=> UDP-N-acetylmuramate. UDP-N-acetylmuramate + NAD+ <=> UDP-N-acetyl-3-(1-carboxyvinyl)-D-glucosamine + NADH + H+ (R03191, EC 1.3.1.98). Catalysed by UDP-N-acetylmuramate dehydrogenase: murB (EQU24_19695). Alternatively: UDP-N-acetylmuramate + NADP+ <=> UDP-N-acetyl-3-(1-carboxyvinyl)-D-glucosamine + NADPH + H+ (R03192, EC 1.3.1.98). Catalysed by UDP-N-acetylmuramate dehydrogenase: murB.

Tryptophan biosynthesis, chorismate => tryptophan (module M00023, complete in this genome)
1) Chorismate <=> Anthranilate. Chorismate + Ammonia <=> Anthranilate + Pyruvate + H2O (R00985, EC 4.1.3.27). Catalysed by anthranilate synthase component I: EQU24_00845; anthranilate synthase component II: EQU24_00840. Alternatively: Chorismate + L-Glutamine <=> Anthranilate + Pyruvate + L-Glutamate (R00986, EC 4.1.3.27). Catalysed by anthranilate synthase component I: EQU24_00845; anthranilate synthase component II: EQU24_00840.
2) Anthranilate <=> N-(5-Phospho-D-ribosyl)anthranilate. N-(5-Phospho-D-ribosyl)anthranilate + Diphosphate <=> Anthranilate + 5-Phospho-alpha-D-ribose 1-diphosphate (R01073, EC 2.4.2.18). Catalysed by anthranilate phosphoribosyltransferase: trpD (EQU24_00835).
3) N-(5-Phospho-D-ribosyl)anthranilate <=> 1-(2-Carboxyphenylamino)-1-deoxy-D-ribulose 5-phosphate (R03509, EC 5.3.1.24). Catalysed by phosphoribosylanthranilate isomerase: EQU24_13215.
4) 1-(2-Carboxyphenylamino)-1-deoxy-D-ribulose 5-phosphate <=> Indoleglycerol phosphate. 1-(2-Carboxyphenylamino)-1-deoxy-D-ribulose 5-phosphate <=> Indoleglycerol phosphate + CO2 + H2O (R03508, EC 4.1.1.48). Catalysed by indole-3-glycerol phosphate synthase: trpC (EQU24_00830).
5) Indoleglycerol phosphate <=> L-Tryptophan. L-Serine + Indoleglycerol phosphate <=> L-Tryptophan + D-Glyceraldehyde 3-phosphate + H2O (R02722, EC 4.2.1.20). Catalysed by tryptophan synthase alpha chain: EQU24_13205; tryptophan synthase beta chain: trpB (EQU24_13210).

Glycolysis, core module involving three-carbon compounds (module M00002, complete in this genome)
1) Glycerone phosphate <=> D-Glyceraldehyde 3-phosphate. D-Glyceraldehyde 3-phosphate <=> Glycerone phosphate (R01015, EC 5.3.1.1). Catalysed by triosephosphate isomerase (TIM): EQU24_09515.
2) D-Glyceraldehyde 3-phosphate <=> 3-Phospho-D-glyceroyl phosphate. D-Glyceraldehyde 3-phosphate + Orthophosphate + NAD+ <=> 3-Phospho-D-glyceroyl phosphate + NADH + H+ (R01061, EC 1.2.1.12). Catalysed by glyceraldehyde 3-phosphate dehydrogenase (phosphorylating): gap (EQU24_15285), EQU24_19635.
3) 3-Phospho-D-glyceroyl phosphate <=> 3-Phospho-D-glycerate. ATP + 3-Phospho-D-glycerate <=> ADP + 3-Phospho-D-glyceroyl phosphate (R01512, EC 2.7.2.3). Catalysed by phosphoglycerate kinase: pgk (EQU24_18890).
4) 3-Phospho-D-glycerate <=> 2-Phospho-D-glycerate. 2-Phospho-D-glycerate <=> 3-Phospho-D-glycerate (R01518, EC 5.4.2.12). Catalysed by 2,3-bisphosphoglycerate-independent phosphoglycerate mutase: EQU24_09840.
5) 2-Phospho-D-glycerate <=> Phosphoenolpyruvate. 2-Phospho-D-glycerate <=> Phosphoenolpyruvate + H2O (R00658, EC 4.2.1.11). Catalysed by enolase 1/2/3: EQU24_13315.
6) Phosphoenolpyruvate <=> Pyruvate. ATP + Pyruvate <=> ADP + Phosphoenolpyruvate (R00200, EC 2.7.1.40). Catalysed by pyruvate kinase: EQU24_13675, pyk (EQU24_15290).

Threonine biosynthesis, aspartate => homoserine => threonine (module M00018, complete in this genome)
1) L-Aspartate <=> 4-Phospho-L-aspartate. Reaction R00480 (EQU24_07945), as in step 1 of module M00016.
2) 4-Phospho-L-aspartate <=> L-Aspartate 4-semialdehyde. Reaction R02291 (EQU24_18765), as in step 2 of module M00016.
3) L-Aspartate 4-semialdehyde <=> L-Homoserine. L-Homoserine + NAD+ <=> L-Aspartate 4-semialdehyde + NADH + H+ (R01773, EC 1.1.1.3). Catalysed by homoserine dehydrogenase: EQU24_11775. Alternatively: L-Homoserine + NADP+ <=> L-Aspartate 4-semialdehyde + NADPH + H+ (R01775, EC 1.1.1.3). Catalysed by homoserine dehydrogenase: EQU24_11775.
4) L-Homoserine <=> O-Phospho-L-homoserine. ATP + L-Homoserine <=> ADP + O-Phospho-L-homoserine (R01771, EC 2.7.1.39). Catalysed by homoserine kinase type II: EQU24_05375.
5) O-Phospho-L-homoserine <=> L-Threonine. O-Phospho-L-homoserine + H2O <=> L-Threonine + Orthophosphate (R01466, EC 4.2.3.1). Catalysed by threonine synthase: EQU24_11770.

Adenine ribonucleotide degradation, AMP => Urate (module M00958, complete in this genome)
1) AMP <=> IMP. Reaction R00181. No gene is listed for this step.
2) IMP <=> Inosine. IMP + H2O <=> Inosine + Orthophosphate (R01126, EC 3.1.3.5, 3.1.3.-). Catalysed by 5'-nucleotidase: EQU24_05470; 5'/3'-nucleotidase: surE (EQU24_13280); GMP/IMP 5'-nucleotidase: EQU24_21635.
3) From the substrate of step 1: AMP <=> Adenosine. AMP + H2O <=> Adenosine + Orthophosphate (R00183, EC 3.1.3.5). Catalysed by 5'-nucleotidase: EQU24_05470; 5'/3'-nucleotidase: surE.
4) Adenosine <=> Inosine. Adenosine + H2O <=> Inosine + Ammonia (R01560, EC 3.5.4.4). Catalysed by adenosine deaminase: EQU24_12155; purine-nucleoside/S-methyl-5'-thioadenosine phosphorylase / adenosine deaminase: pgeF (EQU24_12985).
5) Inosine <=> Hypoxanthine. Inosine + Orthophosphate <=> Hypoxanthine + alpha-D-Ribose 1-phosphate (R01863, EC 2.4.2.1). Catalysed by purine-nucleoside/S-methyl-5'-thioadenosine phosphorylase / adenosine deaminase: pgeF; purine/pyrimidine-nucleoside phosphorylase: EQU24_10140.
6) Hypoxanthine <=> Xanthine. Hypoxanthine + NAD+ + H2O <=> Xanthine + NADH + H+ (R01768, EC 1.17.1.4). Catalysed by xanthine dehydrogenase small subunit: EQU24_13440; xanthine dehydrogenase large subunit: EQU24_13445.
7) Xanthine <=> Urate. Xanthine + NAD+ + H2O <=> Urate + NADH + H+ (R02103, EC 1.17.1.4). Catalysed by xanthine dehydrogenase small subunit: EQU24_13440; xanthine dehydrogenase large subunit: EQU24_13445.

Ornithine biosynthesis, glutamate => ornithine (module M00028, complete in this genome)
1) L-Glutamate <=> N-Acetyl-L-glutamate. Acetyl-CoA + L-Glutamate <=> CoA + N-Acetyl-L-glutamate (R00259, EC 2.3.1.1). Catalysed by glutamate N-acetyltransferase / amino-acid N-acetyltransferase: argJ (EQU24_19555); amino-acid N-acetyltransferase: EQU24_09425.
2) N-Acetyl-L-glutamate <=> N-Acetyl-L-glutamate 5-phosphate. ATP + N-Acetyl-L-glutamate <=> ADP + N-Acetyl-L-glutamate 5-phosphate (R02649, EC 2.7.2.8). Catalysed by acetylglutamate kinase: argB (EQU24_00745).
3) N-Acetyl-L-glutamate 5-phosphate <=> N-Acetyl-L-glutamate 5-semialdehyde. N-Acetyl-L-glutamate 5-semialdehyde + Orthophosphate + NADP+ <=> N-Acetyl-L-glutamate 5-phosphate + NADPH + H+ (R03443, EC 1.2.1.38). Catalysed by N-acetyl-gamma-glutamyl-phosphate reductase: EQU24_02710.
4) N-Acetyl-L-glutamate 5-semialdehyde <=> N-Acetylornithine. N-Acetylornithine + 2-Oxoglutarate <=> N-Acetyl-L-glutamate 5-semialdehyde + L-Glutamate (R02283, EC 2.6.1.11). Catalysed by acetylornithine/N-succinyldiaminopimelate aminotransferase: EQU24_09445.
5) N-Acetylornithine <=> L-Ornithine. N-Acetylornithine + L-Glutamate <=> L-Ornithine + N-Acetyl-L-glutamate (R02282, EC 2.3.1.35). Catalysed by glutamate N-acetyltransferase / amino-acid N-acetyltransferase: argJ.

Guanine ribonucleotide biosynthesis, IMP => GDP,GTP (module M00050, complete in this genome)
1) IMP <=> Xanthosine 5'-phosphate. IMP + NAD+ + H2O <=> Xanthosine 5'-phosphate + NADH + H+ (R01130, EC 1.1.1.205). Catalysed by IMP dehydrogenase: guaB (EQU24_00570).
2) Xanthosine 5'-phosphate <=> GMP. ATP + Xanthosine 5'-phosphate + Ammonia <=> AMP + Diphosphate + GMP (R01230, EC 6.3.5.2). Catalysed by GMP synthase (glutamine-hydrolysing): guaA (EQU24_00575). Alternatively: ATP + Xanthosine 5'-phosphate + L-Glutamine + H2O <=> AMP + Diphosphate + GMP + L-Glutamate (R01231, EC 6.3.5.2). Catalysed by GMP synthase (glutamine-hydrolysing): guaA.
3) GMP <=> GDP. ATP + GMP <=> ADP + GDP (R00332, EC 2.7.4.8). Catalysed by guanylate kinase: EQU24_02355.
4) GDP <=> GTP. ATP + GDP <=> ADP + GTP (R00330, EC 2.7.4.6). Catalysed by nucleoside-diphosphate kinase: EQU24_19385.

Pyrimidine ribonucleotide biosynthesis, UMP => UDP/UTP,CDP/CTP (module M00052, complete in this genome)
1) UMP <=> UDP. ATP + UMP <=> ADP + UDP (R00158, EC 2.7.4.22). Catalysed by uridylate kinase: EQU24_05550.
2) UDP <=> UTP. ATP + UDP <=> ADP + UTP (R00156, EC 2.7.4.6). Catalysed by nucleoside-diphosphate kinase: EQU24_19385.
3) UTP <=> CTP. ATP + UTP + Ammonia <=> ADP + Orthophosphate + CTP (R00571, EC 6.3.4.2). Catalysed by CTP synthase: EQU24_13325. Alternatively: ATP + UTP + L-Glutamine + H2O <=> ADP + Orthophosphate + CTP + L-Glutamate (R00573, EC 6.3.4.2). Catalysed by CTP synthase: EQU24_13325.
4) CTP <=> CDP. ATP + CDP <=> ADP + CTP (R00570, EC 2.7.4.6). Catalysed by nucleoside-diphosphate kinase: EQU24_19385.

Ectoine biosynthesis, aspartate => ectoine (module M00033, complete in this genome)
1) L-Aspartate <=> 4-Phospho-L-aspartate. Reaction R00480 (EQU24_07945), as in step 1 of module M00016.
2) 4-Phospho-L-aspartate <=> L-Aspartate 4-semialdehyde. Reaction R02291 (EQU24_18765), as in step 2 of module M00016.
3) L-Aspartate 4-semialdehyde <=> L-2,4-Diaminobutanoate. L-Glutamate + L-Aspartate 4-semialdehyde <=> 2-Oxoglutarate + L-2,4-Diaminobutanoate (R06977, EC 2.6.1.76). Catalysed by diaminobutyrate-2-oxoglutarate transaminase: ectB (EQU24_03615), EQU24_21745.
4) L-2,4-Diaminobutanoate <=> N(gamma)-Acetyldiaminobutyrate. L-2,4-Diaminobutanoate + Acetyl-CoA <=> N(gamma)-Acetyldiaminobutyrate + CoA (R06978, EC 2.3.1.178). Catalysed by L-2,4-diaminobutyric acid acetyltransferase: ectA (EQU24_03610).
5) N(gamma)-Acetyldiaminobutyrate <=> Ectoine. N(gamma)-Acetyldiaminobutyrate <=> H2O + Ectoine (R06979, EC 4.2.1.108). Catalysed by L-ectoine synthase: EQU24_03620.

NAD biosynthesis, aspartate => quinolinate => NAD (module M00115, complete in this genome)
1) L-Aspartate <=> Iminoaspartate. L-Aspartate + Oxygen <=> Iminoaspartate + Hydrogen peroxide (R00481, EC 1.4.3.16). Catalysed by L-aspartate oxidase: EQU24_02875.
2) Iminoaspartate <=> Quinolinate. Quinolinate + 2 H2O + Orthophosphate <=> Iminoaspartate + Glycerone phosphate (R04292, EC 2.5.1.72). Catalysed by quinolinate synthase: nadA (EQU24_09755).
3) Quinolinate <=> Nicotinate D-ribonucleotide. Nicotinate D-ribonucleotide + Diphosphate + CO2 <=> Quinolinate + 5-Phospho-alpha-D-ribose 1-diphosphate (R03348, EC 2.4.2.19). Catalysed by nicotinate-nucleotide pyrophosphorylase (carboxylating): nadC (EQU24_19060).
4) Nicotinate D-ribonucleotide <=> Deamino-NAD+. ATP + Nicotinate D-ribonucleotide <=> Diphosphate + Deamino-NAD+ (R03005, EC 2.7.7.18). Catalysed by nicotinate-nucleotide adenylyltransferase: EQU24_13750.
5) Deamino-NAD+ <=> NAD+. ATP + Deamino-NAD+ + L-Glutamine + H2O <=> AMP + Diphosphate + NAD+ + L-Glutamate (R00257, EC 6.3.5.1). Catalysed by NAD+ synthase (glutamine-hydrolysing): EQU24_07275.

Pantothenate biosynthesis, valine/L-aspartate => pantothenate (module M00119, complete in this genome)
1) L-Valine <=> 3-Methyl-2-oxobutanoic acid. Reaction R01214 (EQU24_07045), as in step 5 of module M00019.
2) 3-Methyl-2-oxobutanoic acid <=> 2-Dehydropantoate. 5,10-Methylenetetrahydrofolate + 3-Methyl-2-oxobutanoic acid + H2O <=> Tetrahydrofolate + 2-Dehydropantoate (R01226, EC 2.1.2.11). Catalysed by 3-methyl-2-oxobutanoate hydroxymethyltransferase: panB (EQU24_03295).
3) 2-Dehydropantoate <=> (R)-Pantoate. (R)-Pantoate + NADP+ <=> 2-Dehydropantoate + NADPH + H+ (R02472, EC 1.1.1.169). Catalysed by 2-dehydropantoate 2-reductase: EQU24_17550.
4) New starting compound: L-Aspartate <=> beta-Alanine. L-Aspartate <=> beta-Alanine + CO2 (R00489, EC 4.1.1.11). Catalysed by aspartate 1-decarboxylase: EQU24_03280.
5) (R)-Pantoate + beta-Alanine <=> Pantothenate. ATP + (R)-Pantoate + beta-Alanine <=> AMP + Diphosphate + Pantothenate (R02473, EC 6.3.2.1). Catalysed by pantoate--beta-alanine ligase: EQU24_03290.

Coenzyme A biosynthesis, pantothenate => CoA (module M00120, complete in this genome)
1) Pantothenate <=> D-4'-Phosphopantothenate. ATP + Pantothenate <=> ADP + D-4'-Phosphopantothenate (R03018, EC 2.7.1.33). Catalysed by type III pantothenate kinase: EQU24_11305.
2) D-4'-Phosphopantothenate <=> (R)-4'-Phosphopantothenoyl-L-cysteine. CTP + D-4'-Phosphopantothenate + L-Cysteine <=> CMP + Diphosphate + (R)-4'-Phosphopantothenoyl-L-cysteine (R04231, EC 6.3.2.5). Catalysed by phosphopantothenoylcysteine decarboxylase / phosphopantothenate---cysteine ligase: coaBC (EQU24_00730).
3) (R)-4'-Phosphopantothenoyl-L-cysteine <=> Pantetheine 4'-phosphate. (R)-4'-Phosphopantothenoyl-L-cysteine <=> Pantetheine 4'-phosphate + CO2 (R03269, EC 4.1.1.36). Catalysed by phosphopantothenoylcysteine decarboxylase / phosphopantothenate---cysteine ligase: coaBC.
4) Pantetheine 4'-phosphate <=> Dephospho-CoA. ATP + Pantetheine 4'-phosphate <=> Diphosphate + Dephospho-CoA (R03035, EC 2.7.7.3). Catalysed by pantetheine-phosphate adenylyltransferase: EQU24_06005.
5) Dephospho-CoA <=> CoA. ATP + Dephospho-CoA <=> ADP + CoA (R00130, EC 2.7.1.24). Catalysed by dephospho-CoA kinase: EQU24_03360.

Biotin biosynthesis, pimeloyl-ACP/CoA => biotin (module M00123, complete in this genome)
1) Pimeloyl-[acyl-carrier protein] <=> 8-Amino-7-oxononanoate. Pimeloyl-[acyl-carrier protein] + L-Alanine <=> 8-Amino-7-oxononanoate + Acyl-carrier protein + CO2 (R10124, EC 2.3.1.47). Catalysed by 8-amino-7-oxononanoate synthase: bioF (EQU24_14165).
2) New starting compound: Pimeloyl-CoA <=> 8-Amino-7-oxononanoate. Pimeloyl-CoA + L-Alanine <=> 8-Amino-7-oxononanoate + CoA + CO2 (R03210, EC 2.3.1.47). Catalysed by 8-amino-7-oxononanoate synthase: bioF.
3) 8-Amino-7-oxononanoate <=> 7,8-Diaminononanoate. S-Adenosyl-L-methionine + 8-Amino-7-oxononanoate <=> S-Adenosyl-4-methylthio-2-oxobutanoate + 7,8-Diaminononanoate (R03231, EC 2.6.1.62). Catalysed by adenosylmethionine---8-amino-7-oxononanoate aminotransferase: EQU24_13380.
4) 7,8-Diaminononanoate <=> Dethiobiotin. ATP + 7,8-Diaminononanoate + CO2 <=> ADP + Orthophosphate + Dethiobiotin (R03182, EC 6.3.3.3). Catalysed by dethiobiotin synthetase: bioD (EQU24_14150).
5) Dethiobiotin <=> Biotin. Dethiobiotin + Sulfur donor + 2 S-Adenosyl-L-methionine + 2 e- + 2 H+ <=> Biotin + 2 L-Methionine + 2 5'-Deoxyadenosine (R01078, EC 2.8.1.6). Catalysed by biotin synthase: bioB (EQU24_14170).

Molybdenum cofactor biosynthesis, GTP => molybdenum cofactor (module M00880, complete in this genome)
1) GTP <=> (8S)-3',8-Cyclo-7,8-dihydroguanosine 5'-triphosphate. GTP + S-Adenosyl-L-methionine + Reduced acceptor <=> (8S)-3',8-Cyclo-7,8-dihydroguanosine 5'-triphosphate + 5'-Deoxyadenosine + L-Methionine + Acceptor (R09394, EC 4.1.99.22). Catalysed by GTP 3',8-cyclase: moaA (EQU24_19185).
